Galactose metabolism in an organism or community that the file does not name
Subsystem of Model Exported from COBRA Toolbox (emilpaulitz/PCM), a genome-scale metabolic model of an organism or community that the file does not name. It holds 7 reactions and 1 gene.

- H2O, water + 3-beta-D-Galactosyl-sn-glycerol -> Glycerol + D-Galactose in the chloroplast. galactosylglycerol galactohydrolase (EC 3.2.1.22), no gene assigned. Evidence and GPR from Uniprot or BRENDA
- D-Galactose <-> alpha-D-Galactose in the chloroplast. D-galactose 1-epimerase; (EC 5.1.3.3), no gene assigned. Unclear enzyme, but required to connect metabolism
- Adenosine 5-triphosphate + H+, proton + alpha-D-Galactose <-> Adenosine 5-diphosphate + alpha-D-Galactose 1-phosphate in the chloroplast. ATP:alpha-D-galactose 1-phosphotransferase (EC 2.7.1.6), no gene assigned. Evidence and GPR from Uniprot or BRENDA
- UDP-Glucose + alpha-D-Galactose 1-phosphate <-> UDP-alpha-D-galactose + 2 H+, proton + Glucose 1-phosphate in the chloroplast. UDP-glucose:alpha-D-galactose-1-phosphate uridylyltransferase (EC 2.7.7.12), no gene assigned. Evidence and GPR from Uniprot or BRENDA
- Uridine triphosphate + alpha-D-Galactose 1-phosphate <-> Diphosphate, Pyrophosphate + UDP-alpha-D-galactose + H+, proton in the chloroplast. UTP:alpha-D-galactose-1-phosphate uridylyltransferase (EC 2.7.7.10, 2.7.7.64), no gene assigned. Evidence and GPR from Uniprot or BRENDA
- 2 H+, proton + Glucose 1-phosphate <-> alpha-D-Glucose 6-phosphate in the chloroplast. alpha-D-Glucose 1-phosphate 1,6-phosphomutase (EC 5.4.2.2), encoded by ATYo_0_5G50690.
- H2O, water + Sucrose -> Glucose + D-Fructose in the chloroplast. sucrose glucohydrolase (EC 3.2.1.10, 3.2.1.20, 3.2.1.26, 3.2.1.48), no gene assigned. Evidence and GPR from Uniprot or BRENDA